376_genome (pavan-kumar-s/community_modelling): glycogen biosynthesis I (from ADP-D-Glucose)
Organism: an organism or community that the file does not name
7 reactions and 2 genes.

reaction | equation | compartment | EC | gene rule | PMID
alpha-D-Glucose 1-phosphate 1,6-phosphomutase | Glucose-1-phosphate <=> D-glucose-6-phosphate | cytosol | 5.4.2.2, 2.7.5.1 | NODE_5_429889_431394 | -
D-Ribose 1,5-phosphomutase | Ribose 1-phosphate <=> ribose-5-phosphate | cytosol | 5.4.2.2, 2.7.5.1 | NODE_5_429889_431394 | -
alpha-D-Hexose 1-phosphate 1,6-phosphomutase | alpha-D-Hexose 1-phosphate <=> alpha-D-Hexose 6-phosphate | cytosol | 5.4.2.2, 2.7.5.1 | NODE_5_429889_431394 | -
1,4-alpha-glucan branching enzyme (glycogen -> bglycogen) | branching glycogen => Glycogen | cytosol | 2.4.1.18 | NODE_3_109719_107959 | -
1,4-alpha-glucan branching enzyme | Amylose <=> Glycogen | cytosol | 2.4.1.18 | NODE_3_109719_107959 | -
alpha-D-glucose 1,6-phosphomutase | Glucose-1-phosphate <=> beta-D-Glucose 6-phosphate | cytosol | 5.4.2.2, 2.7.5.1 | NODE_5_429889_431394 | -
D-Ribose 1,5-phosphomutase | Ribose 1-phosphate <=> alpha-D-Ribose 5-phosphate | cytosol | 5.4.2.2, 2.7.5.1 | NODE_5_429889_431394 | -

Genes: NODE_5_429889_431394, NODE_3_109719_107959